Cardiolipin Biosynthesis CL(14:0/14:0/18:2(9Z,12Z)/18:4(6Z,9Z,12Z,15Z)) (SMP0198964)

Organism: Homo sapiens
Category: Metabolite Pathway / Metabolic

Summary
Cardiolipin (CL) is an important component of the inner mitochondrial membrane where it constitutes about 20% of the total lipid composition. It is essential for the optimal function of numerous enzymes that are involved in mitochondrial energy metabolism (Wikipedia). Cardiolipin biosynthesis occurs mainly in the mitochondria, but there also exists an alternative synthesis route for CDP-diacylglycerol that takes place in the endoplasmic reticulum. This second route may supplement this pathway. All membrane-localized enzymes are coloured dark green in the image. First, dihydroxyacetone phosphate (or glycerone phosphate) from glycolysis is used by the cytosolic enzyme glycerol-3-phosphate dehydrogenase [NAD(+)] to synthesize sn-glycerol 3-phosphate. Second, the mitochondrial outer membrane enzyme glycerol-3-phosphate acyltransferase esterifies an acyl-group to the sn-1 position of sn-glycerol 3-phosphate to form 1-acyl-sn-glycerol 3-phosphate (lysophosphatidic acid or LPA). Third, the enzyme 1-acyl-sn-glycerol-3-phosphate acyltransferase converts LPA into phosphatidic acid (PA or 1,2-diacyl-sn-glycerol 3-phosphate) by esterifying an acyl-group to the sn-2 position of the glycerol backbone. PA is then transferred to the inner mitochondrial membrane to continue cardiolipin synthesis. Fourth, magnesium-dependent phosphatidate cytidylyltransferase catalyzes the conversion of PA into CDP-diacylglycerol. Fifth, CDP-diacylglycerol--glycerol-3-phosphate 3-phosphatidyltransferase synthesizes phosphatidylglycerophosphate (PGP). Sixth, phosphatidylglycerophosphatase and protein-tyrosine phosphatase dephosphorylates PGP to form phosphatidylglycerol (PG). Last, cardiolipin synthase catalyzes the synthesis of cardiolipin by transferring a phosphatidyl group from a second CDP-diacylglycerol to PG. It requires a divalent metal cation cofactor.

Proteins
Glycerol-3-phosphate dehydrogenase [NAD(+)], cytoplasmic (GPD1, P21695); 1-Acyl-sn-glycerol-3-phosphate acyltransferase epsilon (AGPAT5, Q9NUQ2); Phosphatidate cytidylyltransferase 2 (CDS2, O95674); CDP-diacylglycerol--glycerol-3-phosphate 3-phosphatidyltransferase, mitochondrial (PGS1, Q32NB8); Phosphatidylglycerophosphatase and protein-tyrosine phosphatase 1 (PTPMT1, Q8WUK0); Cardiolipin synthase (CRLS1, Q9UJA2); Glycerol-3-phosphate acyltransferase

Genes in the diagram
GPAM

Metabolites
CDP-DG(14:0/14:0); Coenzyme A; Cytidine monophosphate; Cytidine triphosphate; Dihydroxyacetone phosphate; Glycerol 3-phosphate; Hydrogen Ion; LysoPA(14:0/0:0); NAD; NADH; PA(14:0/14:0); PG(16:0/16:0); PGP(14:0/14:0); Phosphate; Pyrophosphate; Tetradecanoyl-CoA ; Water

Reactions among these elements
1. Dihydroxyacetone phosphate + NADH => Glycerol 3-phosphate + NAD; catalyst: Glycerol-3-phosphate dehydrogenase [NAD(+)], cytoplasmic (GPD1)
2. CDP-DG(14:0/14:0) + Glycerol 3-phosphate => PGP(14:0/14:0) + Cytidine monophosphate; catalyst: CDP-diacylglycerol--glycerol-3-phosphate 3-phosphatidyltransferase, mitochondrial
3. Tetradecanoyl-CoA  + Glycerol 3-phosphate => Coenzyme A + LysoPA(14:0/0:0); catalyst: Glycerol-3-phosphate acyltransferase (GPAM), glycerol-3-phosphate acyltransferase
4. LysoPA(14:0/0:0) + Tetradecanoyl-CoA  => Coenzyme A + PA(14:0/14:0); catalyst: 1-Acyl-sn-glycerol-3-phosphate acyltransferase epsilon

References
PMID 16678169, PMID 21173190, PMID 22409430, PMID 16460752, PMID 24549054, PMID 7772607, PMID 14702039, PMID 17974005